AGORA2 Streptococcus agalactiae LMG 15090: Terpenoid backbone biosynthesis
Organism: Streptococcus agalactiae LMG 15090
9 reactions and 7 genes.

1. geranylgeranyltranstransferase, EC 2.5.1.81
   2-trans,6-trans,10-trans-geranylgeranyl diphosphate(3-) + Isopentenyl diphosphate => all-trans-Pentaprenyl diphosphate + Diphosphate  (cytosol)
   Genes: SAG0086_RS118675

2. trans-pentaprenyltranstransferase, EC 2.5.1.90
   Isopentenyl diphosphate + all-trans-Pentaprenyl diphosphate => all-trans-Hexaprenyl diphosphate + Diphosphate  (cytosol)
   Genes: SAG0086_RS118675

3. trans-hexaprenyltranstransferase, EC 2.5.1.30
   all-trans-Hexaprenyl diphosphate + Isopentenyl diphosphate => all-trans-Heptaprenyl diphosphate + Diphosphate  (cytosol)
   Genes: unknown gene and SAG0086_RS118675

4. all-trans-Heptaprenyltransferase, EC 2.5.1.90
   all-trans-Heptaprenyl diphosphate + Isopentenyl diphosphate => all-trans-Octaprenyl diphosphate + Diphosphate  (cytosol)

5. dimethylallyl-diphosphate:leachianone-G 2-dimethylallyltransferase
   Dimethylallyl diphosphate + Leachianone G <=> Diphosphate + Sophoraflavanone G  (cytosol)
   Genes: SAG0086_RS117130

6. 2-C-methyl-D-erythritol 4-phosphate cytidylyltransferase, EC 2.7.7.60
   2-C-methyl-D-erythritol 4-phosphate + CTP + proton => 4-(cytidine 5-diphospho)-2-C-methyl-D-erythritol + Diphosphate  (cytosol)
   Genes: SAG0086_RS112140 or WP_001865311.1

7. 4-(cytidine 5-diphospho)-2-C-methyl-D-erythritol kinase, EC 2.7.1.148
   4-(cytidine 5-diphospho)-2-C-methyl-D-erythritol + ATP => 2-phospho-4-(cytidine 5-diphospho)-2-C-methyl-D-erythritol + ADP + proton  (cytosol)
   Genes: SAG0086_RS117965

8. dimethylallyl-diphosphate:naringenin 8-dimethylallyltransferase
   Dimethylallyl diphosphate + Naringenin <=> Flavaprenin + Diphosphate  (cytosol)
   Genes: WP_000174553.1

9. S-prenyl-L-cysteine:oxygen oxidoreductase
   Water + O2 + Prenyl-L-cysteine => L-cysteine + Hydrogen peroxide + Prenal  (cytosol)
   Genes: WP_000438899.1